AGORA2 Escherichia coli KTE143: Nucleotide sugar metabolism
Organism: Escherichia coli KTE143
7 reactions and 24 genes.

- D-Glucose 1-phosphate + GTP + H+ → GDP-glucose + Diphosphate in the cytosol. GTP:alpha-D-glucose-1-phosphate guanylyltransferase, encoded by WP_000030744.1 or A1YW_RS07075 or A1YW_RS17735 or WP_000011609.1.
- CDP-3,6-dideoxy-D-glucose ⇌ CDP-3,6-dideoxy-D-mannose in the cytosol. CDP-3,6-dideoxy-D-glucose 2-epimerase, encoded by WP_000866674.1 or WP_032142862.1 or WP_000735124.1 or A1YW_RS02790 or A1YW_RS12035 or A1YW_RS07050.
- ADP + D-Glucose 1-phosphate + H+ ⇌ ADP alpha-D-glucoside(2-) + phosphate in the cytosol. ADP:glucose-1-phosphate adenylyltransferase, encoded by WP_001571787.1.
- dTTP + D-Glucose 1-phosphate + H+ → dTDP-glucose(2-) + Diphosphate in the cytosol. Glucose-1-Phosphate Thymidylyltransferase (EC 2.7.7.24), encoded by WP_000857549.1 or A1YW_RS12020 or A1YW_RS0123540 or A1YW_RS02775 or WP_000676059.1.
- dTDP-glucose(2-) → dTDP-4-dehydro-6-deoxy-alpha-D-glucose(2-) + H2O in the cytosol. DTDPglucose 4, 6-Dehydratase (EC 4.2.1.46), encoded by A1YW_RS02780 or A1YW_RS12010 or WP_000699418.1 or WP_001572135.1.
- ADP + H+ + alpha-D-Ribose 5-phosphate ⇌ ADPribose + phosphate in the cytosol. ADP:D-ribose-5-phosphate adenylyltransferase, encoded by A1YW_RS21345 or WP_000859542.1.
- ATP + alpha-D-Ribose 5-phosphate ⇌ ADP + H+ + D-Ribose 1,5-bisphosphate in the cytosol. ATP:D-ribose-5-phosphate 1-phosphotransferase, encoded by WP_000068076.1 or A1YW_RS16320.